SRR9219861.asm1 (Gibbons-Lab/2021_microbiome_course_data), a genome-scale metabolic model of an organism or community that the file does not name: subsystems with one or two reactions
The model file names no subsystems; reactions are grouped by the subsystem or pathway that their identifiers have in BiGG, VMH, KEGG or MetaCyc, so a group may be only a fragment of its pathway.

- H+ + L-Lactaldehyde + Nicotinamide adenine dinucleotide phosphate - reduced <=> 1,3-Propanediol + Nicotinamide adenine dinucleotide phosphate in the cytosol. 1,3-propanediol dehydrogenase, encoded by k141_136_23.
Subsystem: Alternate Carbon

- 2-Dehydropantoate <=> 3-Methyl-2-oxobutanoate + Formaldehyde in the cytosol. 2-dehydropantoate formaldehyde-lyase (3-methyl-2-oxobutanoate-forming) (EC 2.1.2.11, 4.1.2.12), encoded by k141_264_2.
- Beta-Alanine + ATP + (R)-Pantoate => AMP + H+ + (R)-Pantothenate + Diphosphate in the cytosol. Pantoate---beta-alanine ligase (EC 6.3.2.1), encoded by k141_264_3.
Subsystem: Pantothenate and CoA biosynthesis

- 2-Oxoglutarate + H+ + Isochorismate <=> 2-Succinyl-6-hydroxy-2,4-cyclohexadiene-1-carboxylate + CO2 + Pyruvate in the cytosol. 2 succinyl 6 hydroxy 2 4 cyclohexadiene 1 carboxylate synthase (EC 2.2.1.9, 2.5.1.64, 4.1.1.71, 4.1.3.-, 4.2.99.20), encoded by k141_109_80.
- All-trans-Heptaprenyl diphosphate + Isopentenyl diphosphate => All-trans-Octaprenyl diphosphate + Diphosphate in the cytosol. R05611, encoded by k141_73_36.
Subsystem: Ubiquinone and other terpenoid-quinone biosynthesis

- 2-Oxoglutarate + Beta-Alanine <=> L-Glutamate + Malonate semialdehyde in the cytosol. 3-Aminopropanoate 2-oxoglutarate aminotransferase, encoded by k141_265_53 or k141_62_5.
Subsystem: Alanine, aspartate and glutamate metabolism

- 3-Oxoadipate + Succinyl-CoA => 3-Oxoadipyl-CoA + Succinate in the cytosol. 3-oxoadipate CoA-transferase (EC 2.8.3.6), encoded by k141_109_31 and k141_109_32.
Subsystem: Aromatic Compounds Degradation, B Ketoadipate pathway

- Coenzyme A + 3-Oxoadipyl-CoA => Acetyl-CoA + Succinyl-CoA in the cytosol. 3-oxoadipyl-CoA thiolase (EC 2.3.1.16, 2.3.1.174), encoded by k141_276_29 or k141_90_90.
Subsystem: Benzoate degradation

- 4-Aminobutanal + H2O + Nicotinamide adenine dinucleotide phosphate <=> 4-Aminobutanoate + 2 H+ + Nicotinamide adenine dinucleotide phosphate - reduced in the cytosol. 4-Aminobutyraldehyde:NAD+ oxidoreductase (EC 1.2.1.3), encoded by k141_242_13.
Subsystem: Urea cycle and metabolism of amino groups

- 4-Hydroxy-benzyl alcohol + Nicotinamide adenine dinucleotide <=> 4-Hydroxybenzaldehyde + H+ + Nicotinamide adenine dinucleotide - reduced in the cytosol. 4 hydroxy benzyl alcohol dehydrogenase, no gene assigned.
Subsystem: Cofactor and Prosthetic Group Biosynthesis, Thiamine Metabolism

- Acetoacetyl-CoA + H+ + Nicotinamide adenine dinucleotide phosphate - reduced <=> (R)-3-Hydroxybutyryl-CoA + Nicotinamide adenine dinucleotide phosphate in the cytosol. Acetoacetyl CoA reductase (EC 1.1.1.36), encoded by k141_233_4.
Subsystem: PHB byosynthesis

- N-Acetyl-D-glucosamine 6-phosphate <=> N-Acetyl-D-glucosamine 1-phosphate in the cytosol. Phosphoacetylglucosamine mutase (EC 5.4.2.3), encoded by k141_73_47.
Subsystem: Aminosugars metabolism

- 2-(alpha-Hydroxyethyl)thiamine diphosphate + Pyruvate => (S)-2-Acetolactate + Thiamine diphosphate in the cytosol. Acetolactate synthase (step 2), encoded by k141_264_23 or k141_290_33 or k141_290_34.
Subsystem: Amino acid metabolism: Valine, Leucine and Isoleucine biosynthesis

- R Acetoin + Coenzyme A + Nicotinamide adenine dinucleotide => Acetaldehyde + Acetyl-CoA + H+ + Nicotinamide adenine dinucleotide - reduced in the cytosol. Acetoin dehydrogenase, encoded by k141_264_21 or k141_268_40.
Subsystem: Alternate Carbon, Butanediol Metabolism

- Adenosyl cobinamide + H2O <=> Adenosyl-cobyric acid + 1-Aminopropan-2-ol in the cytosol. MNXR85327 (EC 3.5.1.90), no gene assigned.
Subsystem: Vitamins & Cofactor Biosynthesis

- 5-amino-1-(5-phospho-D-ribosyl)imidazole + 2 H+ => 4-Amino-5-hydroxymethyl-2-methylpyrimidine + Glycolaldehyde + Phosphate in the cytosol. 4 amino 5 hydroxymethyl 2 methylpyrimidine synthetase, encoded by k141_164_15.
- L-Cysteine + 1-deoxy-D-xylulose + Oxidized ferredoxin + L-Tyrosine => 4-Hydroxy-benzyl alcohol + 4-Methyl-5-(2-hydroxyethyl)-thiazole + CO2 + Reduced ferredoxin + H2O + 2 H+ + Ammonium + Pyruvate in the cytosol. Thiazole synthesis from xylulose, encoded by k141_164_11.
Subsystem: Thiamine metabolism

- 5-amino-1-(5-phospho-D-ribosyl)imidazole + H2O => 4-Amino-5-hydroxymethyl-2-methylpyrimidine + Glycolaldehyde + 0.5 O2 + Phosphate in the cytosol. 4 amino 5 hydroxymethyl 2 methylpyrimidine synthetase, encoded by k141_164_15.
- Dethiobiotin + 2 Sulfur => Biotin + Hydrogen sulfide in the cytosol. Biotin synthase (EC 2.8.1.6), encoded by k141_286_28.
Subsystem: Coenzymes and prosthetic groups

- 5-amino-1-(5-phospho-D-ribosyl)imidazole + CO2 <=> 5-amino-1-(5-phospho-D-ribosyl)imidazole-4-carboxylate + H+ in the cytosol. Phosphoribosylaminoimidazole carboxylase (EC 4.1.1.21), encoded by k141_121_10 or (k141_121_10 and k141_121_11).
Subsystem: IMP Biosynthesis

- (S)-3-Methyl-2-oxopentanoate + L-Glutamate <=> 2-Oxoglutarate + L-Isoleucine in the cytosol. Branched-chain-amino-acid transaminase, encoded by k141_90_6.
- 2-Oxoglutarate + D-Alanine <=> D-Glutamate + Pyruvate in the cytosol. D-alanine transaminase (EC 2.6.1.21), encoded by k141_113_80 or k141_90_6.
Subsystem: Stickland Reaction

- 2-Demethylmenaquinone 8 + S-Adenosyl-L-methionine + H+ => S-Adenosyl-L-homocysteine + Menaquinol 8 in the cytosol. S-adenosylmethione:2-demthylmenaquinone methyltransferase (menaquinone 8), encoded by k141_90_80.
Subsystem: Ubiquinone Biosynthesis

- L-Carnosine + H2O => Beta-Alanine + L-Histidine in the cytosol. Nalpha-(beta-alanyl)-L-histidine hydrolase IR, encoded by k141_247_24.
- Beta-Alanine + Pyruvate <=> L-Alanine + Malonate semialdehyde in the cytosol. B alanine pyruvate aminotransferase (EC 2.6.1.18), encoded by k141_286_27.
Subsystem: beta-Alanine metabolism

- ATP + H+ + Pantetheine 4'-phosphate => Dephospho-CoA + Diphosphate in the cytosol. ATP:pantetheine-4'-phosphate adenylyltransferase (EC 2.7.7.3), encoded by k141_289_32.
Subsystem: Cofactor and Prosthetic Group Biosynthesis, Pantothenate and CoA Biosynthesis

- L-Arginine + H2O => Ornithine + Urea in the cytosol. Arginase (EC 3.5.3.1), encoded by k141_19_34.
Subsystem: Urea cycle/amino group metabolism

- L-Arginine [extracellular space] + Ornithine [cytosol] <=> L-Arginine [cytosol] + Ornithine [extracellular space]. Arginine/ornithine antiporter, encoded by k141_149_7.
Subsystem: ARG transport

- L-2,4-Diaminobutanoate + 2-Oxoglutarate + H+ <=> L-Aspartate 4-semialdehyde + L-Glutamate in the cytosol. DABA aminotransferase, encoded by k141_265_53.
- L-Aspartate 4-semialdehyde + H2O + Nicotinamide adenine dinucleotide phosphate => L-Aspartate + 2 H+ + Nicotinamide adenine dinucleotide phosphate - reduced in the cytosol. L aspartate semialdehyde dehydrogenase  NADP, encoded by k141_62_4.
Subsystem: Alternate Carbon and Nitrogen source, Ectoine Metabolism

- 2 Hydrogen peroxide => 2 H2O + O2 in the cytosol. Catalase (EC 1.11.1.21, 1.11.1.6), encoded by k141_113_40 or k141_3_48.
- 2 H+ + 2 Superoxide anion => Hydrogen peroxide + O2 in the cytosol. Superoxide dismutase (EC 1.15.1.1), encoded by k141_252_39 or k141_3_9.
Subsystem: ROS Detoxification

- CDP-Diacylglycerol Hp specific + H2O => CMP + 2 H+ + Phosphatidic acid Hp specific in the cytosol. CDAPPA HP (EC 3.6.1.26), encoded by k141_3_20.
- CTP + H+ + Phosphatidic acid Hp specific <=> CDP-Diacylglycerol Hp specific + Diphosphate in the cytosol. DASYN HP (EC 2.7.7.41), encoded by k141_34_41.
Subsystem: Glycerolipid Synthesis

- Choline + Nicotinamide adenine dinucleotide => Betaine aldehyde + H+ + Nicotinamide adenine dinucleotide - reduced in the cytosol. Choline dehydrogenase (EC 1.1.1.1), encoded by k141_104_14 or k141_242_11.
- H+ + Ammonium hydroxide <=> H2O + Ammonium in the cytosol. NH4OH dissociation, no gene assigned.
Subsystem: Other Amino Acid Metabolism

- Choline + Flavin adenine dinucleotide oxidized => Betaine aldehyde + Flavin adenine dinucleotide reduced in the cytosol. Choline dehydrogenase  FAD dependent (EC 1.1.99.1), encoded by k141_184_168.
Subsystem: Other function

- Carbon monoxide + 2 Oxidized ferredoxin + H2O <=> CO2 + 2 Reduced ferredoxin + 2 H+ in the cytosol. MNXR26399, encoded by k141_262_5 and k141_262_7.
Subsystem: Carbon metabolism

- Hydrogen cyanide + Thiosulfate => H+ + Sulfite + Thiocyanate in the cytosol. Cyanide sulfurtransferase (EC 2.8.1.1), encoded by k141_113_66 or k141_156_68 or k141_184_82 or k141_62_11.
- Mercaptopyruvate + Sulfite => Pyruvate + Thiosulfate in the cytosol. 3-Mercaptopyruvate:Cyanide Sulfurtransferase, encoded by k141_113_66.
Subsystem: Sulfite metabolism

- (S)-Dihydroorotate + Menaquinone 6 => Menaquinol 6 + Orotate in the cytosol. DHORD3 (EC 1.3.3.1), encoded by k141_241_180.
Subsystem: UTP/CTP de novo Synthesis

- 2,5-diketo-D-gluconate + H+ + Nicotinamide adenine dinucleotide phosphate - reduced => 2-Dehydro-D-gluconate + Nicotinamide adenine dinucleotide phosphate in the cytosol. 2 5 diketo D gluconate reductase, encoded by k141_221_6.
Subsystem: Alternate Carbon, Ascorbate and Aldarate Metabolism

- 5,6-dihydrouracil + Nicotinamide adenine dinucleotide phosphate <=> H+ + Nicotinamide adenine dinucleotide phosphate - reduced + Uracil in the cytosol. Dihydrouracil dehydrogenase (NADP) (EC 1.3.1.2), encoded by k141_208_14 or (k141_208_14 and k141_73_10).
Subsystem: Pyrimidine catabolism

- 2,3-diketo-5-methylthio-1-phosphopentane + H2O => 1,2-Dihydroxy-5-(methylthio)pent-1-en-3-one + Phosphate in the cytosol. Enolase-phosphatase E1 (EC 3.1.3.77), no gene assigned.
Subsystem: Methionine Salvage

- Formate + Nicotinamide adenine dinucleotide => CO2 + Nicotinamide adenine dinucleotide - reduced in the cytosol. Formate dehydrogenase (EC 1.2.1.2), encoded by k141_113_9 or k141_149_24 or k141_156_30 or k141_162_39 or k141_49_125 or k141_72_1 or (k141_253_7 and k141_72_1) or (k141_253_10 and k141_253_11 and k141_253_12 and k141_253_9).
Subsystem: Methane metabolism

- 2 Reduced ferredoxin + H+ + Nicotinamide adenine dinucleotide phosphate <=> 2 Oxidized ferredoxin + Nicotinamide adenine dinucleotide phosphate - reduced in the cytosol. Ferredoxin---NADP+ reductase (EC 1.18.1.2), encoded by k141_268_38 or (k141_241_178 and k141_268_38).
Subsystem: Photosynthesis

- Farnesyl diphosphate + Isopentenyl diphosphate => Geranylgeranyl diphosphate + Diphosphate in the cytosol. Farnesyltranstransferase (EC 2.5.1.29), encoded by k141_223_26 or k141_34_39 or k141_73_36.
Subsystem: Cholesterol metabolism

- D-Glucarate [extracellular space] + H+ [extracellular space] => D-Glucarate [cytosol] + H+ [cytosol]. D-glucarate transport via proton symport, reversible, encoded by k141_276_87.
- 4-Aminobutanoate [cytosol] + L-Glutamate [extracellular space] <=> 4-Aminobutanoate [extracellular space] + L-Glutamate [cytosol]. 4-aminobutyrate/glutamate antiport, encoded by k141_32_2.
Subsystem: Putative Transporters

- Beta-1,3/1,4-glucan (Barley, n=4, Glc beta1->3,4 Glc) + 3 H2O => 4 D-Glucose in the cytosol. Glucan hydrolysis by beta-1,4- and beta-1,3 glucosidase, encoded by k141_50_17.
- Beta-1,3/1,4-glucan (Barley, n=6, Glc beta1->3,4 Glc) + 5 H2O => 6 D-Glucose in the cytosol. Glucan hydrolysis by beta-1,4- and beta-1,3 glucosidase, encoded by k141_50_17.
Subsystem: Glucan Metabolism

- (R)-S-Lactoylglutathione <=> Reduced glutathione + Methylglyoxal in the cytosol. Glyoxalase I; Ni-dependent (EC 4.4.1.5), encoded by k141_252_44.
Subsystem: Calvin cycle/Pentose phosphate pathway

- H+ + Nicotinamide adenine dinucleotide phosphate - reduced <=> Hydrogen + Nicotinamide adenine dinucleotide phosphate in the cytosol. Bidirectional [NiFe] Hydrogenase (EC 1.12.1.3, 1.12.1.5), encoded by k141_109_96 and k141_241_153.
Subsystem: Hydrogen production

- (3S)-3-Hydroxyadipyl-CoA => Hydrogen + 3-Oxoadipyl-CoA in the cytosol. 3-hydroxyadipyl-CoA dehydrogenase, encoded by k141_132_5.
Subsystem: Phenylacetyl-CoA pathway

- All trans Hexaprenyl diphosphate + Isopentenyl diphosphate => All-trans-Heptaprenyl diphosphate + Diphosphate in the cytosol. Trans-hexaprenyltranstransferase (EC 2.5.1.-), encoded by k141_73_36.
Subsystem: Teichoic acid biosynthesis

- 2-Hydroxyhepta-2-4-dienedioate <=> 2-Oxohept-3-ene-1,7-dioate in the cytosol. 2-hydroxyhepta-2,4-diene-1,7-dioate isomerase, encoded by k141_17_11.
- 2-Oxohept-3-ene-1,7-dioate + H2O => 2,4-Dihydroxyhept-2-enedioate in the cytosol. 2-oxo-hept-3-ene-1,7-dioate hydratase (EC 4.2.1.-), encoded by k141_246_9.
Subsystem: Tyrosine metabolism

- Isobutanol [cytosol] => Isobutanol [extracellular space]. IBTOLt, no gene assigned.
- Phosphate [cytosol] => Phosphate [extracellular space]. Inorganic phosphate exchange, diffusion, encoded by k141_136_2.
Subsystem: Transport of unknown mechanism

- Isocitrate + Nicotinamide adenine dinucleotide <=> 2-Oxoglutarate + CO2 + Nicotinamide adenine dinucleotide - reduced in the cytosol. Isocitrate dehydrogenase (NAD) (EC 1.1.1.286, 1.1.1.41), encoded by k141_241_5.
Subsystem: Citrate cycle (TCA cycle)

- Acetyl-CoA + 20 H+ + 7 Malonyl CoA + 14 Nicotinamide adenine dinucleotide phosphate - reduced => 7 CO2 + 8 Coenzyme A + 6 H2O + Hexadecanoate (n-C16:0) + 14 Nicotinamide adenine dinucleotide phosphate in the cytosol. B-ketoacyl synthetase (palmitate, n-C16:0) (EC 2.3.1.41, 2.3.1.85), encoded by k141_15_22 or (k141_241_49 and k141_241_53) or (k141_241_49 and k141_241_51 and k141_241_52 and k141_265_35) or (k141_241_49 and k141_241_51 and k141_241_52 and k141_241_53 and k141_252_78 and k141_34_46).
Subsystem: Fatty acid elongation

- H2O + Laminaribiose => 2 D-Glucose in the cytosol. Laminaribiase, encoded by k141_50_17.
Subsystem: Laminarine Metabolism

- 2-C-methyl-D-erythritol 4-phosphate + CTP + H+ => 4-(cytidine 5'-diphospho)-2-C-methyl-D-erythritol + Diphosphate in the cytosol. 2-C-methyl-D-erythritol 4-phosphate cytidylyltransferase, encoded by k141_62_93.
Subsystem: Cofactor and Prosthetic Group Biosynthesis, Terpenoid backbone biosynthesis

- D-Glucose 6-phosphate => 1D-myo-Inositol 1-phosphate in the cytosol. Myo Inositol 1 phosphate synthase (EC 5.5.1.4), encoded by k141_181_3.
Subsystem: Inositol phosphate metabolism

- Coenzyme A + Nicotinamide adenine dinucleotide + Propanal => H+ + Nicotinamide adenine dinucleotide - reduced + Propanoyl-CoA in the cytosol. Methylmalonate-semialdehyde dehydrogenase (propanol) (EC 1.2.1.87), encoded by k141_116_12 or k141_227_77 or k141_246_10.
Subsystem: 1 2 Propanediol Catabolism

- Coenzyme A + Malonate semialdehyde + Nicotinamide adenine dinucleotide => Acetyl-CoA + CO2 + Nicotinamide adenine dinucleotide - reduced in the cytosol. Methylmalonate-semialdehyde dehydrogenase (malonic semialdehyde) (EC 1.2.1.18, 1.2.1.27), encoded by k141_116_12 or k141_227_77.
Subsystem: Inositol Metabolism

- D-Mannitol + Nicotinamide adenine dinucleotide => D-Fructose + H+ + Nicotinamide adenine dinucleotide - reduced in the cytosol. Mannitol dehydrogenase (fructose) (EC 1.1.1.11, 1.1.1.67), encoded by k141_153_54.
- D-Mannitol + Nicotinamide adenine dinucleotide <=> H+ + D-Mannose + Nicotinamide adenine dinucleotide - reduced in the cytosol. Mannitol dehydrogenase (EC 1.1.1.255), encoded by k141_153_54.
Subsystem: Mannitol Metabolism

- 2 H+ + 5,10-Methylenetetrahydrofolate + Nicotinamide adenine dinucleotide phosphate - reduced => 5-Methyltetrahydrofolate + Nicotinamide adenine dinucleotide phosphate in the cytosol. 5, 10 methylenetetrahydrofolate reductase NADPH (EC 1.5.1.20), encoded by k141_31_10.
Subsystem: Cofactor biosynthesis: Folate biosynthesis

- Reduced ferredoxin + 2 H+ + Nitrate => Oxidized ferredoxin + H2O + Nitrite in the cytosol. NAR_syn_2, encoded by k141_149_24.
- Nitrate + Reduced thioredoxin => H2O + Nitrite + Oxidized thioredoxin in the cytosol. NTRARz, encoded by k141_203_22.
Subsystem: Nitrite metabolism

- H+ + Ammonia <=> Ammonium in the cytosol. Ammomnium proton dissociation, spontaneous (no gene).
Subsystem: Other

- Nitrate [extracellular space] <=> Nitrate [cytosol]. Nitrate transport, extracellular, encoded by k141_109_42 or k141_109_61.
Subsystem: NO3 transport

- ATP + H2O => ADP + H+ + Phosphate in the cytosol. Nucleoside-triphosphatase (ATP) (EC 3.6.1.15, 3.6.1.3, 3.6.1.5, 3.6.1.8, 3.6.3.1, 3.6.3.10, 3.6.3.11, 3.6.3.12, 3.6.3.14, 3.6.3.15, 3.6.3.16, 3.6.3.17, 3.6.3.18, 3.6.3.19, 3.6.3.2, 3.6.3.20, 3.6.3.21, 3.6.3.22, 3.6.3.23, 3.6.3.24, 3.6.3.25, 3.6.3.26, 3.6.3.27, 3.6.3.28, 3.6.3.29, 3.6.3.3, 3.6.3.30, 3.6.3.31, 3.6.3.32, 3.6.3.33, 3.6.3.34, 3.6.3.35, 3.6.3.36, 3.6.3.37, 3.6.3.38, 3.6.3.39, 3.6.3.4, 3.6.3.40, 3.6.3.41, 3.6.3.42, 3.6.3.43, 3.6.3.44, 3.6.3.46, 3.6.3.47, 3.6.3.48, 3.6.3.49, 3.6.3.5, 3.6.3.50, 3.6.3.51, 3.6.3.52, 3.6.3.53, 3.6.3.54, 3.6.3.6, 3.6.3.7, 3.6.3.8, 3.6.3.9, 3.6.4.1, 3.6.4.10, 3.6.4.11, 3.6.4.12, 3.6.4.13, 3.6.4.2, 3.6.4.3, 3.6.4.4, 3.6.4.5, 3.6.4.6, 3.6.4.7, 3.6.4.8, 3.6.4.9), encoded by k141_290_101 or k141_49_40.
- ATP + H2O => ADP + H+ + Phosphate in the cytosol. ATP maintenance requirement (EC 3.6.1.15, 3.6.1.3, 3.6.1.5), no gene assigned.
Subsystem: Biomass and maintenance functions

- 2 Oxoadipate + Coenzyme A + Nicotinamide adenine dinucleotide => CO2 + Glutaryl-CoA mitochondria + Nicotinamide adenine dinucleotide - reduced in the cytosol. ODH2E, encoded by k141_227_7.
- 2-Oxoglutarate + L-Tryptophan <=> L-Glutamate + Indolepyruvate in the cytosol. Tryptophan transaminase (EC 2.6.1.27), encoded by k141_109_103 or k141_148_4 or k141_203_27 or k141_82_19.
Subsystem: Tryptophan metabolism

- Dihydrosirohydrochlorin + Nicotinamide adenine dinucleotide phosphate => H+ + Nicotinamide adenine dinucleotide phosphate - reduced + Sirohydrochlorin in the cytosol. PC2DHG, encoded by k141_184_31.
Subsystem: Porphyrin and chlorophyll metabolism

- H+ + Lipoamide + Pyruvate => S-Acetyldihydrolipoamide + CO2 in the cytosol. Pyruvate dehydrogenase (lipoamide) (EC 1.2.4.1), encoded by k141_264_23 or (k141_227_8 and k141_264_23) or (k141_227_8 and k141_244_3 and k141_264_23).
- S-Acetyldihydrolipoamide + Coenzyme A <=> Acetyl-CoA + Dihydrolipoamide in the cytosol. Pyruvate dehydrogenase (dihydrolipoamide) reversible (EC 2.3.1.12, 2.3.1.168), encoded by k141_227_8 or k141_264_22.
Subsystem: Gluconeogenesis

- H2O + O2 + Phenethylamine => Hydrogen peroxide + Ammonium + Phenylacetaldehyde in the cytosol. Phenethylamine oxidase (EC 1.4.3.21, 1.4.3.22, 1.4.3.4, 1.4.3.6), no gene assigned.
- Flavin adenine dinucleotide oxidized + H2O + D-phenylalanine + 2 H+ => Flavin adenine dinucleotide reduced + Ammonium + Phenylpyruvate in the cytosol. D Amino acid dehydrogenase  phe D, encoded by k141_17_21.
Subsystem: Phenylalanine metabolism

- H2O + Phenethylamine + Pyrroloquinoline-quinone => Ammonium + Phenylacetaldehyde + Reduced pyrroloquinoline-quinone in the periplasm. Phenethylamine pqq  oxidoreductase  deaminating, no gene assigned.
Subsystem: Aromatic Compounds Degradation, Phenylacetyl CoA Catabolom

- Bicarbonate + Phosphoenolpyruvate => Oxaloacetate + Phosphate in the cytosol. Phosphoenolpyruvate carboxylase, encoded by k141_3_61.
Subsystem: Pyruvate metabolism/TCA Reactions

- L 1 Pyrroline 3 hydroxy 5 carboxylate + H2O + H+ <=> L 4 Hydroxyglutamate semialdehyde in the cytosol. PHCHGS, no gene assigned.
Subsystem: Glyoxylate Biosynthesis

- O2 + L-Phenylalanine + Tetrahydromonapterin => Dihydromonapterin + H2O + L-Tyrosine in the cytosol. L Phenylalanine tetrahydrobiopterinoxygen oxidoreductase  Tetrahydromonapterin, no gene assigned.
Subsystem: Aromatic Compounds Degradation, Homogentisate pathway

- H2O + Nicotinamide adenine dinucleotide + Phosphonate <=> 3 H+ + Nicotinamide adenine dinucleotide - reduced + Phosphate in the cytosol. PHNO, encoded by k141_49_101 or k141_49_102.
Subsystem: Phosphonate and phosphate metabolism

- D-4'-Phosphopantothenate + ATP + L-Cysteine => N-((R)-4-Phosphopantothenoyl)-L-cysteine + AMP + H+ + Diphosphate in the cytosol. 4'-Phosphopantothenate:L-cysteine ligase (EC 6.3.2.5), encoded by k141_289_27.
Subsystem: CoA Biosynthesis

- 2-Oxoglutarate + O2 + L-Proline => Trans 4 Hydroxy L proline + CO2 + Succinate in the cytosol. Prolyl 4-hydroxylase (EC 1.14.11.2), no gene assigned.
Subsystem: Amino acid metabolism: Proline and Arginine metabolism

- Alpha-D-Ribose 5-phosphate + Uracil => H2O + Pseudouridine 5 phosphate in the cytosol. Pseudouridylate synthase, encoded by k141_241_58 or k141_35_2.
Subsystem: Translation

- H+ + Nicotinamide adenine dinucleotide phosphate - reduced + Pyridoxal => Nicotinamide adenine dinucleotide phosphate + Pyridoxine in the cytosol. Pyridoxine:NADP+ 4-oxidoreductase (EC 1.1.1.65), encoded by k141_113_79 or k141_223_28.
Subsystem: Vitamin B6 metabolism

- H2O + Raffinose => D-Fructose + Melibiose in the cytosol. Raffinose hydrolyzing enzyme (EC 3.2.1.26), no gene assigned.
Subsystem: Raffinose Metabolism

- Isochorismate => Pyruvate + Salicylate in the cytosol. Salicylate synthase (EC 4.2.99.21), encoded by k141_15_29.
Subsystem: siderophore biosynthesis

- 2 H+ + 2 Superoxide anion => Hydrogen peroxide + O2 in the periplasm. Superoxide dismutase (EC 1.15.1.1), encoded by k141_252_49.
Subsystem: superoxide radicals degradation

- Fumarate [extracellular space] + Succinate [cytosol] <=> Fumarate [cytosol] + Succinate [extracellular space]. Succinate:fumarate antiporter, encoded by k141_49_63.
Subsystem: FUM transport

- 6 Reduced ferredoxin + 8 H+ + Sulfite => 6 Oxidized ferredoxin + 3 H2O + Hydrogen sulfide in the cytosol. Ferredoxin-sulfite reductase (EC 1.8.7.1), encoded by k141_62_110.
Subsystem: Sulfur Cysteine and methionine metabolism

- H2O + UDP-N-acetyl-D-glucosamine <=> N-Acetyl-D-mannosamine + H+ + UDP in the cytosol. UDP-N-acetyl-D-glucosamine 2-epimerase (Hydrolysis) (EC 3.2.1.183, 5.1.3.14, 5.1.3.7), encoded by k141_193_52 or k141_193_57 or k141_90_21.
- UDP-N-acetyl-D-glucosamine <=> UDP-N-acetyl-D-galactosamine in the cytosol. UDP-N-acetylglucosamine 4-epimerase (EC 5.1.3.2, 5.1.3.7), encoded by k141_193_52 or k141_286_11.
Subsystem: Aminosugar metabolism

- H2O + 2 H+ + Urea => CO2 + 2 Ammonium in the cytosol. Urease (EC 3.5.1.5), encoded by k141_62_67.
Subsystem: UREA CYCLE